Biosynthesis of secondary metabolites - Cobetia amphilecti (part 3 of 3)
KEGG pathway camh01110
Organism: Cobetia amphilecti (Prokaryotes > Bacteria > other Gammaproteobacteria > Cobetia)
Projected from a reference pathway through KEGG orthologs, so not all of it need apply to this organism.

Other genes on the map
* plsX (LCW13_04565): phosphate acyltransferase PlsX [K03621; EC 2.3.1.274]
* LCW13_04460: carbon-nitrogen hydrolase [K12251; EC 3.5.1.53]

Modules complete in this genome
* Valine/isoleucine biosynthesis, pyruvate => valine / 2-oxobutanoate => isoleucine (M00019)
* Cysteine biosynthesis, serine => cysteine (M00021)
* Shikimate pathway, phosphoenolpyruvate + erythrose-4P => chorismate (M00022)
* Tryptophan biosynthesis, chorismate => tryptophan (M00023)
* Riboflavin biosynthesis, plants and bacteria, GTP => riboflavin/FMN/FAD (M00125)
* Histidine biosynthesis, PRPP => histidine (M00026)
* Ubiquinone biosynthesis, prokaryotes, chorismate (+ polyprenyl-PP) => ubiquinol (M00117)
* Pantothenate biosynthesis, valine/L-aspartate => pantothenate (M00119)
* Threonine biosynthesis, aspartate => homoserine => threonine (M00018)
* Heme biosynthesis, plants and bacteria, glutamate => heme (M00121)
* Leucine biosynthesis, 2-oxoisovalerate => 2-oxoisocaproate (M00432)
* dTDP-L-Rha biosynthesis, Glc-1P => dTDP-L-Rha (M00793)
